Pantothenate and CoA biosynthesis in an organism or community that the file does not name
Subsystem of W289_S348.asm1 (Gibbons-Lab/2023_cdiff_venturelli), a genome-scale metabolic model of an organism or community that the file does not name. It holds 3 reactions and 3 genes.
The model file names no subsystems; reactions are grouped by the subsystem or pathway that their identifiers have in BiGG, VMH, KEGG or MetaCyc, so a group may be only a fragment of its pathway.

- 2-Dehydropantoate <-> 3-Methyl-2-oxobutanoate + Formaldehyde in the cytosol. 2-dehydropantoate formaldehyde-lyase (3-methyl-2-oxobutanoate-forming) (EC 2.1.2.11, 4.1.2.12), encoded by W289_S348_k141_44_126.
- H2O + Holo[acp] -> Apo[acp] + 2 H+ + Pantetheine 4'-phosphate in the cytosol. ACPPD, encoded by W289_S348_k141_44_95.
- Apo[acp] + Coenzyme A -> Holo[acp] + Adenosine 3',5'-bisphosphate in the cytosol. HACPS, encoded by W289_S348_k141_33_52.

Genes: W289_S348_k141_44_126, W289_S348_k141_44_95, W289_S348_k141_33_52